halo_metacycmodel_80 (Halo-GEM): L-arginine biosynthesis IV (archaebacteria)
Organism: an organism that the file does not name
5 reactions and 7 genes.

- C-terminal-gamma-(5-phospho-L-glutamyl )-L-glutamate group + NADPH + H+ => C-terminal-gamma-(L-glutamyl 5-semialdehyde)-L-glutamyl group + NADP+ + phosphate in the system. [LysW]-L-glutamate 5-phosphate reductase (EC 1.2.1.38), encoded by g1903.
- 2 ATP + L-glutamine + hydrogencarbonate + H2O => 2 ADP + carbamoyl phosphate + L-glutamate + 2 H+ + phosphate in the system. carbamoyl phosphate synthase;carbamoyl-phosphate synthetase;carbamoyl phosphate synthetase;glutamine-dependent carbamoyl-phosphate synthase;carbamoyl-phosphate synthase (glutamine-hydrolysing) (EC 6.3.5.5), encoded by g1968 or g2282 or g2283.
- carbamoyl phosphate + L-ornithine <=> L-citrulline + H+ + phosphate in the system. L-ornithine carbamoyltransferase;ornithine carbamoyltransferase, catabolic (EC 2.1.3.3), encoded by g3244.
- ATP + L-aspartate + L-citrulline => AMP + L-arginino-succinate + diphosphate + H+ in the system. arginosuccinate synthetase;argininosuccinate synthase (EC 6.3.4.5), encoded by g0072.
- L-arginino-succinate <=> L-arginine + fumarate in the system. argininosuccinate lyase;argininosuccinase (EC 4.3.2.1), encoded by g1809.

Genes: g1903, g0072, g1809, g1968, g2282, g2283, g3244